A KEGG organism pathway
Organism: Salmonella enterica subsp. enterica serovar Bareilly (Prokaryotes > Bacteria > Enterobacteria > Salmonella)
The steps and any description are KEGG's general ones. This genome's genes are matched to them by orthology.

Reactions:
- 2,5-Dichloro-carboxymethylenebut-2-en-4-olide => 2,5-Dichloro-4-oxohex-2-enedioate. 2,5-Dichloro-carboxymethylenebut-2-en-4-olide + H2O <=> 2,5-Dichloro-4-oxohex-2-enedioate (R06835, EC 3.1.1.45). Catalysed by carboxymethylenebutenolidase: SEEB0189_022505.
- Chloroacetic acid => Glycolate. Chloroacetic acid + H2O <=> Glycolate + Hydrochloric acid (R05287, EC 3.8.1.3). Catalysed by haloacetate dehalogenase: SEEB0189_017640.
- cis-2-Chloro-4-carboxymethylenebut-2-en-1,4-olide => 2-Chloromaleylacetate. cis-2-Chloro-4-carboxymethylenebut-2-en-1,4-olide + H2O <=> 2-Chloromaleylacetate (R05511, EC 3.1.1.45). Catalysed by carboxymethylenebutenolidase: SEEB0189_022505.
- trans-4-Carboxymethylenebut-2-en-4-olide => 2-Maleylacetate. trans-4-Carboxymethylenebut-2-en-4-olide + H2O <=> 2-Maleylacetate (R06838, EC 3.1.1.45). Catalysed by carboxymethylenebutenolidase: SEEB0189_022505.
- cis-4-Carboxymethylenebut-2-en-4-olide => 2-Maleylacetate. cis-4-Carboxymethylenebut-2-en-4-olide + H2O <=> 2-Maleylacetate (R03893, EC 3.1.1.45). Catalysed by carboxymethylenebutenolidase: SEEB0189_022505.
- Protoanemonin => cis-Acetylacrylate. Protoanemonin + H2O <=> cis-Acetylacrylate (R05510, EC 3.1.1.45). Catalysed by carboxymethylenebutenolidase: SEEB0189_022505.
- 2,3,5-Trichlorodienelactone => 2,3,5-Trichloromaleylacetate. 2,3,5-Trichlorodienelactone + H2O <=> 2,3,5-Trichloromaleylacetate (R09136, EC 3.1.1.45). Catalysed by carboxymethylenebutenolidase: SEEB0189_022505.

This pathway is Chlorocyclohexane and chlorobenzene degradation - Salmonella enterica subsp. enterica serovar Bareilly.
KEGG pathway seeb00361
Class: Metabolism > Xenobiotics biodegradation and metabolism
